One subsystem of Lactobacillus graminis DSM 20719 (Tjmoutinho/Lactobacillus), a genome-scale metabolic model of Latilactobacillus graminis DSM 20719: 3 reactions and 3 genes.
The model file names no subsystems; reactions are grouped by the subsystem or pathway that their identifiers have in BiGG, VMH, KEGG or MetaCyc, so a group may be only a fragment of its pathway.

- H2O + Anserine ⇌ beta-Alanine + 1-Methylhistidine in the cytosol. beta-Alanyl-N(pai)-methyl-L-histidine hydrolase (EC 3.4.13.20, 3.4.13.5), encoded by 1423752_._3_._peg_._596.
- H2O + N-Formyl-L-aspartate ⇌ L-Aspartate + Formate in the cytosol. N-Formyl-L-aspartate amidohydrolase (EC 3.5.1.15, 3.5.1.8), encoded by 1423752_._3_._peg_._470.
- L-Glutamate + 5-Formiminotetrahydrofolate ⇌ Tetrahydrofolate + N-Formimino-L-glutamate in the cytosol. 5-Formiminotetrahydrofolate:L-glutamate N-formiminotransferase (EC 2.1.2.5), encoded by 1423752_._3_._peg_._1272.

Genes: 1423752_._3_._peg_._596, 1423752_._3_._peg_._470, 1423752_._3_._peg_._1272

Subsystem: Histidine metabolism